Generated by homology with MetaCyc database (JunGeng/Microbiota-D3): N10-formyl-tetrahydrofolate biosynthesis
Organism: Segatella copri DSM 18205
4 reactions and 4 genes.

1. cob(I)alamin-dependent methionine synthase, EC 2.1.1.13
   5-METHYL-THF-GLU-N + L-homocysteine => L-methionine + H4PteGlun  (system)
   Genes: LK433_RS06485 [WP_006847250.1] or metH [WP_006849039.1]

2. serine hydroxymethyltransferase;5,10-methylenetetrahydrofolate:glycine hydroxymethyltransferase, EC 2.1.2.1
   L-serine + H4PteGlun <=> glycine + (-)CH2H4folate + H2O  (system)
   Genes: glyA [WP_006846977.1]

3. NADP-dependent methylene tetrahydrofolate dehydrogenase;NADP+-dependent methylenetetrahydrofolate dehydrogenase;NADP-dependent methylenetetrahydrofolate dehydrogenase;5,10-methylenetetrahydrofolate:NADP+ oxidoreductase, EC 1.5.1.5
   (-)CH2H4folate + NADP+ <=> 5-10-METHENYL-THF-GLU-N + NADPH  (system)
   Genes: folD [WP_006847373.1]

4. methenyl tetrahydrofolate cyclohydrolase;methenyltetrahydrofolate cyclohydrolase;5,10-methenyltetrahydrofolate 5-hydrolase (decyclizing);5,10-methenyl-tetrahydropteroyl-[gamma-Glu] 5-hydrolase (decyclizing), EC 3.5.4.9
   5-10-METHENYL-THF-GLU-N + H2O <=> FORMYL-THF-GLU-N + H+  (system)
   Genes: folD [WP_006847373.1]